Organism: Mus musculus
Category: Metabolic

## Steps
1. NADH + Dihydroxyacetone phosphate + Hydrogen Ion => NAD + Glycerol 3-phosphate; catalyst: Glycerol-3-phosphate dehydrogenase [NAD(+)], cytoplasmic (Gpd1)
2. Isononadecanoyl-CoA + Glycerol 3-phosphate => Coenzyme A + LPA(i-19:0/0:0); catalyst: Glycerol-3-phosphate acyltransferase 1, mitochondrial (Gpam)
3. Transport: LPA(i-19:0/0:0) [Mitochondrial Outer Membrane] => LPA(i-19:0/0:0) [Endoplasmic Reticulum Membrane]
4. LPA(i-19:0/0:0) + Isononadecanoyl-CoA => Coenzyme A + PA(i-19:0/i-19:0); catalyst: 1-acyl-sn-glycerol-3-phosphate acyltransferase beta (Agpat2)
5. Water + PA(i-19:0/i-19:0) => DG(i-19:0/i-19:0/0:0) + Phosphate; catalyst: Phosphatidate phosphatase LPIN1 (Lpin1)
6. Isotetracosanoyl-CoA + DG(i-19:0/i-19:0/0:0) => Coenzyme A + TG(i-19:0/i-19:0/i-24:0); catalyst: Diacylglycerol O-acyltransferase 1 (Dgat1)

## Linked pathways
Glycolysis via Dihydroxyacetone phosphate

## Proteins
Diacylglycerol O-acyltransferase 1 (Dgat1, Q9Z2A7); Glycerol-3-phosphate acyltransferase 1, mitochondrial (Gpam, Q61586); Phosphatidate phosphatase LPIN1 (Lpin1, Q91ZP3); 1-acyl-sn-glycerol-3-phosphate acyltransferase beta (Agpat2, Q8K3K7); Glycerol-3-phosphate dehydrogenase [NAD(+)], cytoplasmic (Gpd1, P13707)

## Metabolites
Coenzyme A; DG(i-19:0/i-19:0/0:0); Dihydroxyacetone phosphate; Glycerol 3-phosphate; Hydrogen Ion; Isononadecanoyl-CoA; Isotetracosanoyl-CoA; LPA(i-19:0/0:0); NAD; NADH; PA(i-19:0/i-19:0); Phosphate; TG(i-19:0/i-19:0/i-24:0); Water

## Summary
A triglyceride (TG, triacylglycerol, TAG, or triacylglyceride) is an ester derived from glycerol and three fatty acids. Triglycerides are the main constituents of body fat in humans and other animals, as well as vegetable fat. They are also present in the blood to enable the bidirectional transference of adipose fat and blood glucose from the liver, and are a major component of human skin oils (Wikipedia). De novo biosynthesis of triglycerides is also known as the phosphatidic acid pathway, and it is mainly associated with the liver and adipose tissue. All membrane-localized enzymes are coloured dark green in the image. First, dihydroxyacetone phosphate (or glycerone phosphate) from glycolysis is used by the cytosolic enzyme glycerol-3-phosphate dehydrogenase [NAD(+)] to synthesize sn-glycerol 3-phosphate. Second, the mitochondrial outer membrane enzyme glycerol-3-phosphate acyltransferase esterifies an acyl-group to the sn-1 position of sn-glycerol 3-phosphate to form 1-acyl-sn-glycerol 3-phosphate (lysophosphatidic acid or LPA). The next three steps are localized to the endoplasmic reticulum membrane. The enzyme 1-acyl-sn-glycerol-3-phosphate acyltransferase converts LPA into phosphatidic acid (1,2-diacyl-sn-glycerol 3-phosphate) by esterifying an acyl-group to the sn-2 position of the glycerol backbone. Next, magnesium-dependent phosphatidate phosphatase catalyzes the conversion of phosphatidic acid into diacylglycerol. Last, the enzyme diacylglycerol O-acyltransferase synthesizes triacylglycerol from diacylglycerol and a fatty acyl-CoA.

Pathway: De Novo Triacylglycerol Biosynthesis TG(i-19:0/i-19:0/i-24:0) (SMP0103635, PW104675)